Starch and sucrose metabolism in Leminorella grimontii ATCC 33999 = DSM 5078
Subsystem of AGORA 1.03 Leminorella grimontii ATCC 33999 = DSM 5078, a genome-scale metabolic model of Leminorella grimontii ATCC 33999 = DSM 5078. It holds 8 reactions and 5 genes.

- Maltose + maltotriose -> D-glucose + Maltotetraose in the cytosol. Amylomaltase (maltotriose) (EC 2.4.1.25), encoded by g.206563.CDS.801.
- Maltose + Maltotetraose -> D-glucose + maltopentaose in the cytosol. Amylomaltase (maltotetraose) (EC 2.4.1.25), encoded by g.206563.CDS.801.
- Maltose + maltopentaose -> D-glucose + Maltohexaose in the cytosol. Amylomaltase (maltopentaose) (EC 2.4.1.25), encoded by g.206563.CDS.801.
- Maltose + Maltohexaose -> D-glucose + maltoheptaose in the cytosol. Amylomaltase (maltohexaose) (EC 2.4.1.25), encoded by g.206563.CDS.801.
- ADP alpha-D-glucoside(2-) -> ADP + Glycogen + H+ in the cytosol. glycogen synthase (ADPGlc) (EC 2.4.1.21), encoded by g.206563.CDS.502.
- Glycogen + phosphate -> D-Glucose 1-phosphate in the cytosol. glycogen phosphorylase, encoded by g.206563.CDS.65.
- 3-Phospho-D-glyceroyl phosphate + D-Glucose 1-phosphate <-> 3-Phospho-D-glycerate + Alpha-D-Glucose 1,6-bisphosphate in the cytosol. 3 phospho D glyceroyl phosphate alpha D glucose 1 phosphate 6 phosphotransferase, encoded by g.206563.CDS.1588.
- CTP + D-Glucose 1-phosphate + H+ <-> CDPglucose + Diphosphate in the cytosol. Glucose-1-phosphate cytidylyltransferase (EC 2.7.7.33), encoded by g.206563.CDS.1546.